One subsystem of 2022527.0 (lanl/friendlyNets), a genome-scale metabolic model of Prevotella sp. 885: 8 reactions and 8 genes.
The model file names no subsystems; reactions are grouped by the subsystem or pathway that their identifiers have in BiGG, VMH, KEGG or MetaCyc, so a group may be only a fragment of its pathway.

reaction | equation | compartment | EC | gene rule | PMID
ATP:4-amino-5-hydroxymethyl-2-methylpyrimidine 5-phosphotransferase | Toxopyrimidine + ATP => 4-Amino-5-phosphomethyl-2-methylpyrimidine + ADP + H+ | cytosol | 2.7.1.49 | WP_094881495.1 | -
ATP:4-amino-2-methyl-5-phosphomethylpyrimidine phosphotransferase | ATP + H+ + 4-Amino-5-phosphomethyl-2-methylpyrimidine => ADP + 4-Amino-2-methyl-5-diphosphomethylpyrimidine | cytosol | 2.7.4.7 | WP_094881495.1 | -
2-methyl-4-amino-5-hydroxymethylpyrimidine-diphosphate:4-methyl-5-(2-phosphoethyl)-thiazole 2-methyl-4-aminopyridine-5-methenyltransferase | 4-Methyl-5--2-phosphoethyl-thiazole + 4-Amino-2-methyl-5-diphosphomethylpyrimidine => Thiamine phosphate + PPi | cytosol | 2.5.1.3 | WP_094881497.1 or WP_094879809.1 | -
ATP:thiamin-phosphate phosphotransferase | ATP + H+ + Thiamine phosphate => ADP + TPP | cytosol | 2.7.4.16 | WP_094880344.1 | -
thiamine-phosphate diphosphorylase | 2 H+ + 4-Amino-2-methyl-5-diphosphomethylpyrimidine + 2-(2-Carboxy-4-methylthiazol-5-yl)ethyl phosphate => CO2 + PPi + Thiamine phosphate | cytosol | 2.5.1.3 | WP_094881497.1 or WP_094879809.1 | -
thiC (gene name) | S-Adenosyl-L-methionine + AIR <=> CO + 5'-Deoxyadenosine + Formate + L-Methionine + H+ + 4-Amino-5-phosphomethyl-2-methylpyrimidine | cytosol | 4.1.99.17 | WP_094881499.1 | -
1-Deoxy-D-xylulose-5-phosphate pyruvate-lyase (carboxylating) | Pyruvate + H+ + Glyceraldehyde3-phosphate => CO2 + 1-deoxy-D-xylulose5-phosphate | cytosol | 2.2.1.7 | WP_094881117.1 or WP_094880385.1 | -
2-(2-carboxy-4-methylthiazol-5-yl)ethyl phosphate isomerase | (2R,5Z)-4-methyl-5-[2-(phosphonatooxy)ethylidene]-2,5-dihydro-1,3-thiazole-2-carboxylate => 2-(2-Carboxy-4-methylthiazol-5-yl)ethyl phosphate | cytosol | 5.3.99.10 | WP_094881503.1 | -

Genes: WP_094881497.1, WP_094879809.1, WP_094881495.1, WP_094881117.1, WP_094880385.1, WP_094880344.1, WP_094881503.1, WP_094881499.1

Subsystem: Thiamine metabolism